Degradation of aromatic compounds - Cutibacterium avidum
KEGG pathway pra01220
Organism: Cutibacterium avidum (Prokaryotes > Bacteria > Actinomycetota > Cutibacterium)
Derived from the reference map by orthology, which does not show that the pathway is active here.
Class: Pathway map

[Reactions]
* trans-Cinnamate => cis-3-(3-Carboxyethenyl)-3,5-cyclohexadiene-1,2-diol. trans-Cinnamate + Oxygen + NADH + H+ <=> cis-3-(3-Carboxyethenyl)-3,5-cyclohexadiene-1,2-diol + NAD+ (R06783, EC 1.14.12.19). Catalysed by 3-phenylpropionate/trans-cinnamate dioxygenase ferredoxin reductase component: PALO_09935; 3-phenylpropionate/trans-cinnamate dioxygenase ferredoxin component: PALO_03240.
* 3-Carboxy-cis,cis-muconate => 2-Carboxy-2,5-dihydro-5-oxofuran-2-acetate. 2-Carboxy-2,5-dihydro-5-oxofuran-2-acetate <=> 3-Carboxy-cis,cis-muconate (R03307, EC 5.5.1.2). Catalysed by 3-carboxy-cis,cis-muconate cycloisomerase: PALO_02685.
* Phenylpropanoate => cis-3-(Carboxy-ethyl)-3,5-cyclo-hexadiene-1,2-diol. Phenylpropanoate + Oxygen + NADH + H+ <=> cis-3-(Carboxy-ethyl)-3,5-cyclo-hexadiene-1,2-diol + NAD+ (R06782, EC 1.14.12.19). Catalysed by 3-phenylpropionate/trans-cinnamate dioxygenase ferredoxin reductase component: PALO_09935; 3-phenylpropionate/trans-cinnamate dioxygenase ferredoxin component: PALO_03240.
